Arginine and proline metabolism - Pseudomonas chlororaphis subsp. aurantiaca
KEGG pathway pcp00330
Organism: Pseudomonas chlororaphis subsp. aurantiaca (Prokaryotes > Bacteria > other Gammaproteobacteria > Pseudomonas)
Genes are placed on KEGG's reference pathway by orthology. The organism may not use every step.
Class: Metabolism > Amino acid metabolism

Arginine succinyltransferase pathway, arginine => glutamate (module M00879, complete in this genome)
1. L-Arginine => N2-Succinyl-L-arginine. Succinyl-CoA + L-Arginine <=> CoA + N2-Succinyl-L-arginine (R00832, EC 2.3.1.109). Catalysed by arginine N-succinyltransferase: JM49_08285, JM49_08290, JM49_19635, JM49_19640.
2. N2-Succinyl-L-arginine => N2-Succinyl-L-ornithine. N2-Succinyl-L-arginine + 2 H2O <=> N2-Succinyl-L-ornithine + CO2 + 2 Ammonia (R04189, EC 3.5.3.23). Catalysed by succinylarginine dihydrolase: JM49_08300.
3. N2-Succinyl-L-ornithine => N-Succinyl-L-glutamate 5-semialdehyde. N2-Succinyl-L-ornithine + 2-Oxoglutarate <=> N-Succinyl-L-glutamate 5-semialdehyde + L-Glutamate (R04217, EC 2.6.1.81). Catalysed by succinylornithine aminotransferase: argD (JM49_08280).
4. N-Succinyl-L-glutamate 5-semialdehyde => N-Succinyl-L-glutamate. N-Succinyl-L-glutamate 5-semialdehyde + NAD+ + H2O <=> N-Succinyl-L-glutamate + NADH + H+ (R05049, EC 1.2.1.71). Catalysed by succinylglutamic semialdehyde dehydrogenase: astD (JM49_08295).
5. N-Succinyl-L-glutamate => L-Glutamate. N-Succinyl-L-glutamate + H2O <=> L-Glutamate + Succinate (R00411, EC 3.5.1.96). Catalysed by succinylglutamate desuccinylase: JM49_08310.

Proline biosynthesis, glutamate => proline (module M00015, complete in this genome)
1. L-Glutamate => L-Glutamyl 5-phosphate. ATP + L-Glutamate <=> ADP + L-Glutamyl 5-phosphate (R00239, EC 2.7.2.11). Catalysed by glutamate 5-kinase: JM49_04670.
2. L-Glutamyl 5-phosphate => L-Glutamate 5-semialdehyde. L-Glutamate 5-semialdehyde + Orthophosphate + NADP+ <=> L-Glutamyl 5-phosphate + NADPH + H+ (R03313, EC 1.2.1.41). Catalysed by glutamate-5-semialdehyde dehydrogenase: JM49_04060.
3. L-Glutamate 5-semialdehyde <=> (S)-1-Pyrroline-5-carboxylate. L-Glutamate 5-semialdehyde <=> (S)-1-Pyrroline-5-carboxylate + H2O (R03314). Non-enzymatic.
4. (S)-1-Pyrroline-5-carboxylate <=> L-Proline. L-Proline + NADP+ <=> (S)-1-Pyrroline-5-carboxylate + NADPH + H+ (R01251, EC 1.5.1.2). Catalysed by pyrroline-5-carboxylate reductase: JM49_02135.

GABA biosynthesis, eukaryotes, putrescine => GABA (module M00135, complete in this genome)
1. Putrescine => N-Acetylputrescine. Reaction R01156. No gene is listed for this step.
2. N-Acetylputrescine => N4-Acetylaminobutanal. N-Acetylputrescine + H2O + Oxygen <=> N4-Acetylaminobutanal + Ammonia + Hydrogen peroxide (R04025, EC 1.4.3.4). Catalysed by monoamine oxidase: JM49_15275, JM49_15295.
3. N4-Acetylaminobutanal => 4-Acetamidobutanoate. N4-Acetylaminobutanal + NAD+ + H2O <=> 4-Acetamidobutanoate + NADH + H+ (R05050, EC 1.2.1.3). Catalysed by aldehyde dehydrogenase (NAD+): JM49_17595.
4. 4-Acetamidobutanoate => 4-Aminobutanoate. Reaction R01987. No gene is listed for this step.

Proline degradation, proline => glutamate (module M00970, complete in this genome)
1. L-Proline => (S)-1-Pyrroline-5-carboxylate. L-Proline + Quinone <=> (S)-1-Pyrroline-5-carboxylate + Hydroquinone (R01253, EC 1.5.5.2). Catalysed by RHH-type transcriptional regulator, proline utilization regulon repressor / proline dehydrogenase / delta 1-pyrroline-5-carboxylate dehydrogenase: putA (JM49_27865).
2. (S)-1-Pyrroline-5-carboxylate <=> L-Glutamate 5-semialdehyde. L-Glutamate 5-semialdehyde <=> (S)-1-Pyrroline-5-carboxylate + H2O (R03314). Non-enzymatic.
3. L-Glutamate 5-semialdehyde => L-Glutamate. L-Glutamate 5-semialdehyde + NADP+ + H2O <=> L-Glutamate + NADPH + H+ (R13148, EC 1.2.1.88). Catalysed by RHH-type transcriptional regulator, proline utilization regulon repressor / proline dehydrogenase / delta 1-pyrroline-5-carboxylate dehydrogenase: putA.

GABA biosynthesis, prokaryotes, putrescine => GABA (module M00136, partly present)
1. Putrescine => gamma-L-Glutamylputrescine. Reaction R07414. No gene is listed for this step.
2. gamma-L-Glutamylputrescine => gamma-Glutamyl-gamma-aminobutyraldehyde. gamma-L-Glutamylputrescine + H2O + Oxygen <=> gamma-Glutamyl-gamma-aminobutyraldehyde + Ammonia + Hydrogen peroxide (R07415, EC 1.4.3.-). Catalysed by gamma-glutamylputrescine oxidase: JM49_01100, JM49_14795, JM49_15200, JM49_18675, JM49_19090, JM49_20075.
3. gamma-Glutamyl-gamma-aminobutyraldehyde => 4-(L-gamma-Glutamylamino)butanoate. gamma-Glutamyl-gamma-aminobutyraldehyde + NAD+ + H2O <=> 4-(L-gamma-Glutamylamino)butanoate + NADH + H+ (R07417, EC 1.2.1.99). Catalysed by 4-(gamma-glutamylamino)butanal dehydrogenase: JM49_14360. Alternatively: gamma-Glutamyl-gamma-aminobutyraldehyde + NADP+ + H2O <=> 4-(L-gamma-Glutamylamino)butanoate + NADPH + H+ (R07418, EC 1.2.1.99). Catalysed by 4-(gamma-glutamylamino)butanal dehydrogenase: JM49_14360.
4. 4-(L-gamma-Glutamylamino)butanoate => 4-Aminobutanoate. Reaction R07419. No gene is listed for this step.

Further reactions
* L-Arginine => Agmatine. L-Arginine <=> Agmatine + CO2 (R00566, EC 4.1.1.19). Catalysed by arginine decarboxylase: JM49_16930; arginine decarboxylase: JM49_27010.
* L-Arginine <=> Guanidinoacetate. L-Arginine + Glycine <=> L-Ornithine + Guanidinoacetate (R00565, EC 2.1.4.1). Catalysed by glycine amidinotransferase: JM49_21820.
* (S)-1-Pyrroline-5-carboxylate <=> L-Proline. L-Proline + NAD+ <=> (S)-1-Pyrroline-5-carboxylate + NADH + H+ (R01248, EC 1.5.1.2). Catalysed by pyrroline-5-carboxylate reductase: JM49_02135.
* L-Ornithine => Putrescine. L-Ornithine <=> Putrescine + CO2 (R00670, EC 4.1.1.17). Catalysed by ornithine decarboxylase: JM49_25980.
* 4-Guanidinobutanamide => 4-Guanidinobutanoate. 4-Guanidinobutanamide + H2O <=> 4-Guanidinobutanoate + Ammonia (R03180, EC 3.5.1.4). Catalysed by amidase: JM49_06205, JM49_10675, JM49_23460.
* 4-Guanidinobutanoate <=> 4-Aminobutanoate. 4-Guanidinobutanoate + H2O <=> 4-Aminobutanoate + Urea (R01990, EC 3.5.3.7). Catalysed by guanidinobutyrase: JM49_22535.
* 4-Aminobutanoate => 4-Guanidinobutanoate. L-Arginine + 4-Aminobutanoate <=> L-Ornithine + 4-Guanidinobutanoate (R01989, EC 2.1.4.1). Catalysed by glycine amidinotransferase: JM49_21820.
* L-Arginine => 5-Guanidino-2-oxopentanoate. L-Arginine + Pyruvate <=> 5-Guanidino-2-oxopentanoate + L-Alanine (R08197, EC 2.6.1.84). Catalysed by arginine:pyruvate transaminase: JM49_14095.
* 4-Guanidinobutanal => 4-Guanidinobutanoate. 4-Guanidinobutanal + NAD+ + H2O <=> 4-Guanidinobutanoate + NADH + H+ (R03177, EC 1.2.1.54). Catalysed by 4-guanidinobutyraldehyde dehydrogenase / NAD-dependent aldehyde dehydrogenase: JM49_01075, JM49_19095.
* Agmatine => N-Carbamoylputrescine. Agmatine + H2O <=> N-Carbamoylputrescine + Ammonia (R01416, EC 3.5.3.12). Catalysed by agmatine deiminase: JM49_28880.
* N-Carbamoylputrescine => Putrescine. N-Carbamoylputrescine + H2O <=> Putrescine + CO2 + Ammonia (R01152, EC 3.5.1.53). Catalysed by N-carbamoylputrescine amidase: JM49_28885.
* 4-Aminobutyraldehyde => 4-Aminobutanoate. 4-Aminobutyraldehyde + NADP+ + H2O <=> 4-Aminobutanoate + NADPH + H+ (R01986, EC 1.2.1.3). Catalysed by aldehyde dehydrogenase (NAD+): JM49_17595.
* 4-Aminobutyraldehyde => 4-Aminobutanoate. 4-Aminobutyraldehyde + NAD+ + H2O <=> 4-Aminobutanoate + NADH + H+ (R02549, EC 1.2.1.19, 1.2.1.3, 1.2.1.-). Catalysed by aldehyde dehydrogenase (NAD+): JM49_17595; aminobutyraldehyde dehydrogenase: JM49_24680, JM49_24705; 4-guanidinobutyraldehyde dehydrogenase / NAD-dependent aldehyde dehydrogenase: JM49_01075, JM49_19095.
* Putrescine => N-Acetylputrescine. Acetyl-CoA + Putrescine <=> CoA + N-Acetylputrescine (R01154, EC 2.3.1.57). Catalysed by diamine N-acetyltransferase: JM49_19845.
* Putrescine => 4-Aminobutyraldehyde. Putrescine + Pyruvate <=> 4-Aminobutyraldehyde + L-Alanine (R08714, EC 2.6.1.113). Catalysed by putrescine---pyruvate transaminase: JM49_01725, JM49_14370, JM49_14505.
* Carboxyspermidine => Spermidine. Carboxyspermidine <=> Spermidine + CO2 (R09081, EC 4.1.1.96). Catalysed by carboxynorspermidine decarboxylase: JM49_19385.
* Creatinine => N-Methylhydantoin. Creatinine + H2O <=> N-Methylhydantoin + Ammonia (R02922, EC 3.5.4.21). Catalysed by cytosine/creatinine deaminase: JM49_11055.
* L-Glutamate 5-semialdehyde => L-Glutamate. L-Glutamate 5-semialdehyde + NAD+ + H2O <=> L-Glutamate + NADH + H+ (R00245, EC 1.2.1.88). Catalysed by RHH-type transcriptional regulator, proline utilization regulon repressor / proline dehydrogenase / delta 1-pyrroline-5-carboxylate dehydrogenase: putA.
* (S)-1-Pyrroline-5-carboxylate => L-Glutamate. (S)-1-Pyrroline-5-carboxylate + NAD+ + 2 H2O <=> L-Glutamate + NADH + H+ (R00707, EC 1.2.1.88). Catalysed by RHH-type transcriptional regulator, proline utilization regulon repressor / proline dehydrogenase / delta 1-pyrroline-5-carboxylate dehydrogenase: putA.
* L-1-Pyrroline-3-hydroxy-5-carboxylate => Hydroxyproline. Hydroxyproline + NAD+ <=> L-1-Pyrroline-3-hydroxy-5-carboxylate + NADH + H+ (R03291, EC 1.5.1.2). Catalysed by pyrroline-5-carboxylate reductase: JM49_02135.
* L-1-Pyrroline-3-hydroxy-5-carboxylate => Hydroxyproline. Hydroxyproline + NADP+ <=> L-1-Pyrroline-3-hydroxy-5-carboxylate + NADPH + H+ (R03293, EC 1.5.1.2). Catalysed by pyrroline-5-carboxylate reductase: JM49_02135.
* L-4-Hydroxyglutamate semialdehyde => L-erythro-4-Hydroxyglutamate. L-erythro-4-Hydroxyglutamate + NADH + H+ <=> L-4-Hydroxyglutamate semialdehyde + NAD+ + H2O (R05051, EC 1.2.1.88). Catalysed by RHH-type transcriptional regulator, proline utilization regulon repressor / proline dehydrogenase / delta 1-pyrroline-5-carboxylate dehydrogenase: putA.
* L-erythro-4-Hydroxyglutamate => (4R)-4-Hydroxy-2-oxoglutarate. L-erythro-4-Hydroxyglutamate + 2-Oxoglutarate <=> (4R)-4-Hydroxy-2-oxoglutarate + L-Glutamate (R05052, EC 2.6.1.1). Catalysed by aspartate aminotransferase: JM49_22320.
* L-1-Pyrroline-3-hydroxy-5-carboxylate => L-erythro-4-Hydroxyglutamate. L-1-Pyrroline-3-hydroxy-5-carboxylate + NAD+ + 2 H2O <=> L-erythro-4-Hydroxyglutamate + NADH + H+ (R04444, EC 1.2.1.88). Catalysed by RHH-type transcriptional regulator, proline utilization regulon repressor / proline dehydrogenase / delta 1-pyrroline-5-carboxylate dehydrogenase: putA.
* L-1-Pyrroline-3-hydroxy-5-carboxylate => L-erythro-4-Hydroxyglutamate. L-1-Pyrroline-3-hydroxy-5-carboxylate + NADP+ + 2 H2O <=> L-erythro-4-Hydroxyglutamate + NADPH + H+ (R04445, EC 1.2.1.88). Catalysed by RHH-type transcriptional regulator, proline utilization regulon repressor / proline dehydrogenase / delta 1-pyrroline-5-carboxylate dehydrogenase: putA.
* Peptide => L-Proline. Peptide + H2O <=> L-Proline + Peptide (R00135, EC 3.4.11.5). Catalysed by proline iminopeptidase: JM49_28285.
* Carboxynorspermidine => Norspermidine. Carboxynorspermidine <=> Norspermidine + CO2 (R09082, EC 4.1.1.96). Catalysed by carboxynorspermidine decarboxylase: JM49_19385.

Modules complete in this genome
* GABA biosynthesis, eukaryotes, putrescine => GABA (M00135)
* Proline biosynthesis, glutamate => proline (M00015)
* Arginine succinyltransferase pathway, arginine => glutamate (M00879)
* Proline degradation, proline => glutamate (M00970)
